Pathway: Biosynthesis of amino acids - Alteromonas mediterranea UM4b
KEGG pathway amad01230
Organism: Alteromonas mediterranea UM4b (Prokaryotes > Bacteria > other Gammaproteobacteria > Alteromonas)
Derived from the reference map by orthology, which does not show that the pathway is active here.
Class: Pathway map

Valine/isoleucine biosynthesis, pyruvate => valine / 2-oxobutanoate => isoleucine (module M00019, complete in this genome):
1) Pyruvate => (S)-2-Acetolactate. (S)-2-Acetolactate + CO2 <=> 2 Pyruvate (R00226, EC 2.2.1.6). Catalysed by acetolactate synthase I/II/III large subunit: I636_02545; acetolactate synthase I/III small subunit: I636_02550.
2) (S)-2-Acetolactate <=> 3-Hydroxy-3-methyl-2-oxobutanoic acid (R05071, EC 1.1.1.86). Catalysed by ketol-acid reductoisomerase: I636_19115.
3) 3-Hydroxy-3-methyl-2-oxobutanoic acid => (R)-2,3-Dihydroxy-3-methylbutanoate. (R)-2,3-Dihydroxy-3-methylbutanoate + NADP+ <=> 3-Hydroxy-3-methyl-2-oxobutanoic acid + NADPH + H+ (R04440, EC 1.1.1.86). Catalysed by ketol-acid reductoisomerase: I636_19115.
- Alternative to steps 2-3: (S)-2-Acetolactate => (R)-2,3-Dihydroxy-3-methylbutanoate. (R)-2,3-Dihydroxy-3-methylbutanoate + NADP+ <=> (S)-2-Acetolactate + NADPH + H+ (R04439, EC 1.1.1.86). Catalysed by ketol-acid reductoisomerase: I636_19115.
4) (R)-2,3-Dihydroxy-3-methylbutanoate => 3-Methyl-2-oxobutanoic acid. (R)-2,3-Dihydroxy-3-methylbutanoate <=> 3-Methyl-2-oxobutanoic acid + H2O (R04441, EC 4.2.1.9). Catalysed by dihydroxy-acid dehydratase: I636_19095.
5) 3-Methyl-2-oxobutanoic acid <=> L-Valine. L-Valine + 2-Oxoglutarate <=> 3-Methyl-2-oxobutanoic acid + L-Glutamate (R01214, EC 2.6.1.42). Catalysed by branched-chain amino acid aminotransferase: I636_01995.
6) New starting compound: 2-Oxobutanoate => (S)-2-Aceto-2-hydroxybutanoate. Pyruvate + 2-Oxobutanoate <=> (S)-2-Aceto-2-hydroxybutanoate + CO2 (R08648, EC 2.2.1.6). Catalysed by acetolactate synthase I/II/III large subunit: I636_02545; acetolactate synthase I/III small subunit: I636_02550.
7) (S)-2-Aceto-2-hydroxybutanoate <=> (R)-3-Hydroxy-3-methyl-2-oxopentanoate (R05069, EC 1.1.1.86). Catalysed by ketol-acid reductoisomerase: I636_19115.
8) (R)-3-Hydroxy-3-methyl-2-oxopentanoate => (R)-2,3-Dihydroxy-3-methylpentanoate. (R)-2,3-Dihydroxy-3-methylpentanoate + NADP+ <=> (R)-3-Hydroxy-3-methyl-2-oxopentanoate + NADPH + H+ (R05068, EC 1.1.1.86). Catalysed by ketol-acid reductoisomerase: I636_19115.
9) (R)-2,3-Dihydroxy-3-methylpentanoate => (S)-3-Methyl-2-oxopentanoic acid. (R)-2,3-Dihydroxy-3-methylpentanoate <=> (S)-3-Methyl-2-oxopentanoic acid + H2O (R05070, EC 4.2.1.9). Catalysed by dihydroxy-acid dehydratase: I636_19095.
10) (S)-3-Methyl-2-oxopentanoic acid <=> L-Isoleucine. L-Isoleucine + 2-Oxoglutarate <=> (S)-3-Methyl-2-oxopentanoic acid + L-Glutamate (R02199, EC 2.6.1.42). Catalysed by branched-chain amino acid aminotransferase: I636_01995.

Lysine biosynthesis, succinyl-DAP pathway, aspartate => lysine (module M00016, complete in this genome):
1) L-Aspartate => 4-Phospho-L-aspartate. ATP + L-Aspartate <=> ADP + 4-Phospho-L-aspartate (R00480, EC 2.7.2.4). Catalysed by aspartate kinase: I636_03655; bifunctional aspartokinase / homoserine dehydrogenase 1: thrA (I636_14820).
2) 4-Phospho-L-aspartate => L-Aspartate 4-semialdehyde. L-Aspartate 4-semialdehyde + Orthophosphate + NADP+ <=> 4-Phospho-L-aspartate + NADPH + H+ (R02291, EC 1.2.1.11). Catalysed by aspartate-semialdehyde dehydrogenase: I636_07095, I636_12285.
3) L-Aspartate 4-semialdehyde => (2S,4S)-4-Hydroxy-2,3,4,5-tetrahydrodipicolinate. L-Aspartate 4-semialdehyde + Pyruvate <=> (2S,4S)-4-Hydroxy-2,3,4,5-tetrahydrodipicolinate + H2O (R10147, EC 4.3.3.7). Catalysed by 4-hydroxy-tetrahydrodipicolinate synthase: I636_10765.
4) (2S,4S)-4-Hydroxy-2,3,4,5-tetrahydrodipicolinate => 2,3,4,5-Tetrahydrodipicolinate. 2,3,4,5-Tetrahydrodipicolinate + NAD+ + H2O <=> (2S,4S)-4-Hydroxy-2,3,4,5-tetrahydrodipicolinate + NADH + H+ (R04198, EC 1.17.1.8). Catalysed by 4-hydroxy-tetrahydrodipicolinate reductase: I636_07610. Alternatively: 2,3,4,5-Tetrahydrodipicolinate + NADP+ + H2O <=> (2S,4S)-4-Hydroxy-2,3,4,5-tetrahydrodipicolinate + NADPH + H+ (R04199, EC 1.17.1.8). Catalysed by 4-hydroxy-tetrahydrodipicolinate reductase: I636_07610.
5) 2,3,4,5-Tetrahydrodipicolinate => N-Succinyl-2-L-amino-6-oxoheptanedioate. Succinyl-CoA + 2,3,4,5-Tetrahydrodipicolinate + H2O <=> CoA + N-Succinyl-2-L-amino-6-oxoheptanedioate (R04365, EC 2.3.1.117). Catalysed by 2,3,4,5-tetrahydropyridine-2,6-dicarboxylate N-succinyltransferase: dapD (I636_04810).
6) N-Succinyl-2-L-amino-6-oxoheptanedioate => N-Succinyl-LL-2,6-diaminoheptanedioate. N-Succinyl-LL-2,6-diaminoheptanedioate + 2-Oxoglutarate <=> N-Succinyl-2-L-amino-6-oxoheptanedioate + L-Glutamate (R04475, EC 2.6.1.17). Catalysed by acetylornithine/N-succinyldiaminopimelate aminotransferase: argD (I636_02265).
7) N-Succinyl-LL-2,6-diaminoheptanedioate => LL-2,6-Diaminoheptanedioate. N-Succinyl-LL-2,6-diaminoheptanedioate + H2O <=> Succinate + LL-2,6-Diaminoheptanedioate (R02734, EC 3.5.1.18). Catalysed by succinyl-diaminopimelate desuccinylase: I636_07955, I636_13240.
8) LL-2,6-Diaminoheptanedioate <=> meso-2,6-Diaminoheptanedioate (R02735, EC 5.1.1.7). Catalysed by diaminopimelate epimerase: dapF (I636_00970).
9) meso-2,6-Diaminoheptanedioate => L-Lysine. meso-2,6-Diaminoheptanedioate <=> L-Lysine + CO2 (R00451, EC 4.1.1.20). Catalysed by diaminopimelate decarboxylase: I636_00975.

Histidine biosynthesis, PRPP => histidine (module M00026, complete in this genome):
1) 5-Phospho-alpha-D-ribose 1-diphosphate => 1-(5-Phospho-D-ribosyl)-ATP. 1-(5-Phospho-D-ribosyl)-ATP + Diphosphate <=> ATP + 5-Phospho-alpha-D-ribose 1-diphosphate (R01071, EC 2.4.2.17). Catalysed by ATP phosphoribosyltransferase: hisG (I636_12670).
2) 1-(5-Phospho-D-ribosyl)-ATP => Phosphoribosyl-AMP. 1-(5-Phospho-D-ribosyl)-ATP + H2O <=> Phosphoribosyl-AMP + Diphosphate (R04035, EC 3.6.1.31). Catalysed by phosphoribosyl-AMP cyclohydrolase / phosphoribosyl-ATP pyrophosphohydrolase: I636_12705.
3) Phosphoribosyl-AMP => 5-(5-Phospho-D-ribosylaminoformimino)-1-(5-phosphoribosyl)-imidazole-4-carboxamide. Phosphoribosyl-AMP + H2O <=> 5-(5-Phospho-D-ribosylaminoformimino)-1-(5-phosphoribosyl)-imidazole-4-carboxamide (R04037, EC 3.5.4.19). Catalysed by phosphoribosyl-AMP cyclohydrolase / phosphoribosyl-ATP pyrophosphohydrolase: I636_12705.
4) 5-(5-Phospho-D-ribosylaminoformimino)-1-(5-phosphoribosyl)-imidazole-4-carboxamide <=> N-(5'-Phospho-D-1'-ribulosylformimino)-5-amino-1-(5''-phospho-D-ribosyl)-4-imidazolecarboxamide (R04640, EC 5.3.1.16). Catalysed by phosphoribosylformimino-5-aminoimidazole carboxamide ribotide isomerase: I636_12695.
5) N-(5'-Phospho-D-1'-ribulosylformimino)-5-amino-1-(5''-phospho-D-ribosyl)-4-imidazolecarboxamide => D-erythro-1-(Imidazol-4-yl)glycerol 3-phosphate. N-(5'-Phospho-D-1'-ribulosylformimino)-5-amino-1-(5''-phospho-D-ribosyl)-4-imidazolecarboxamide + L-Glutamine <=> D-erythro-1-(Imidazol-4-yl)glycerol 3-phosphate + 1-(5'-Phosphoribosyl)-5-amino-4-imidazolecarboxamide + L-Glutamate (R04558, EC 4.3.2.10). Catalysed by imidazole glycerol-phosphate synthase subunit HisF: I636_12700; imidazole glycerol-phosphate synthase subunit HisH: I636_12690.
6) D-erythro-1-(Imidazol-4-yl)glycerol 3-phosphate => 3-(Imidazol-4-yl)-2-oxopropyl phosphate. D-erythro-1-(Imidazol-4-yl)glycerol 3-phosphate <=> 3-(Imidazol-4-yl)-2-oxopropyl phosphate + H2O (R03457, EC 4.2.1.19). Catalysed by imidazoleglycerol-phosphate dehydratase / histidinol-phosphatase: I636_12685.
7) 3-(Imidazol-4-yl)-2-oxopropyl phosphate => L-Histidinol phosphate. L-Histidinol phosphate + 2-Oxoglutarate <=> 3-(Imidazol-4-yl)-2-oxopropyl phosphate + L-Glutamate (R03243, EC 2.6.1.9). Catalysed by histidinol-phosphate aminotransferase: I636_11445, I636_12680.
8) L-Histidinol phosphate => L-Histidinol. L-Histidinol phosphate + H2O <=> L-Histidinol + Orthophosphate (R03013, EC 3.1.3.15). Catalysed by imidazoleglycerol-phosphate dehydratase / histidinol-phosphatase: I636_12685.
9) L-Histidinol => L-Histidinal. L-Histidinol + NAD+ <=> L-Histidinal + NADH + H+ (R03012, EC 1.1.1.23). Catalysed by histidinol dehydrogenase: I636_12675.
10) L-Histidinal => L-Histidine. L-Histidinal + H2O + NAD+ <=> L-Histidine + NADH + H+ (R01163, EC 1.1.1.23). Catalysed by histidinol dehydrogenase: I636_12675.

Shikimate pathway, phosphoenolpyruvate + erythrose-4P => chorismate (module M00022, complete in this genome):
1) Phosphoenolpyruvate + D-Erythrose 4-phosphate => 2-Dehydro-3-deoxy-D-arabino-heptonate 7-phosphate. Phosphoenolpyruvate + D-Erythrose 4-phosphate + H2O <=> 2-Dehydro-3-deoxy-D-arabino-heptonate 7-phosphate + Orthophosphate (R01826, EC 2.5.1.54). Catalysed by 3-deoxy-7-phosphoheptulonate synthase: I636_06890, I636_07285.
2) 2-Dehydro-3-deoxy-D-arabino-heptonate 7-phosphate => 3-Dehydroquinate. 2-Dehydro-3-deoxy-D-arabino-heptonate 7-phosphate <=> 3-Dehydroquinate + Orthophosphate (R03083, EC 4.2.3.4). Catalysed by 3-dehydroquinate synthase: aroB (I636_02315).
3) 3-Dehydroquinate => 3-Dehydroshikimate. 3-Dehydroquinate <=> 3-Dehydroshikimate + H2O (R03084, EC 4.2.1.10). Catalysed by 3-dehydroquinate dehydratase II: I636_18510.
4) 3-Dehydroshikimate => Shikimate. Shikimate + NADP+ <=> 3-Dehydroshikimate + NADPH + H+ (R02413, EC 1.1.1.25). Catalysed by shikimate dehydrogenase: aroE (I636_00145).
5) Shikimate => Shikimate 3-phosphate. ATP + Shikimate <=> ADP + Shikimate 3-phosphate (R02412, EC 2.7.1.71). Catalysed by shikimate kinase: aroK (I636_02320).
6) Shikimate 3-phosphate => 5-O-(1-Carboxyvinyl)-3-phosphoshikimate. Phosphoenolpyruvate + Shikimate 3-phosphate <=> Orthophosphate + 5-O-(1-Carboxyvinyl)-3-phosphoshikimate (R03460, EC 2.5.1.19). Catalysed by 3-phosphoshikimate 1-carboxyvinyltransferase: I636_10700.
7) 5-O-(1-Carboxyvinyl)-3-phosphoshikimate => Chorismate. 5-O-(1-Carboxyvinyl)-3-phosphoshikimate <=> Chorismate + Orthophosphate (R01714, EC 4.2.3.5). Catalysed by chorismate synthase: I636_06430.

Tryptophan biosynthesis, chorismate => tryptophan (module M00023, complete in this genome):
1) Chorismate => Anthranilate. Chorismate + Ammonia <=> Anthranilate + Pyruvate + H2O (R00985, EC 4.1.3.27). Catalysed by anthranilate synthase component I: I636_07435; anthranilate synthase component II: I636_07430. Alternatively: Chorismate + L-Glutamine <=> Anthranilate + Pyruvate + L-Glutamate (R00986, EC 4.1.3.27). Catalysed by anthranilate synthase component I: I636_07435; anthranilate synthase component II: I636_07430.
2) Anthranilate => N-(5-Phospho-D-ribosyl)anthranilate. N-(5-Phospho-D-ribosyl)anthranilate + Diphosphate <=> Anthranilate + 5-Phospho-alpha-D-ribose 1-diphosphate (R01073, EC 2.4.2.18). Catalysed by anthranilate phosphoribosyltransferase: I636_07425.
3) N-(5-Phospho-D-ribosyl)anthranilate <=> 1-(2-Carboxyphenylamino)-1-deoxy-D-ribulose 5-phosphate (R03509, EC 5.3.1.24). Catalysed by indole-3-glycerol phosphate synthase / phosphoribosylanthranilate isomerase: I636_07420.
4) 1-(2-Carboxyphenylamino)-1-deoxy-D-ribulose 5-phosphate => Indoleglycerol phosphate. 1-(2-Carboxyphenylamino)-1-deoxy-D-ribulose 5-phosphate <=> Indoleglycerol phosphate + CO2 + H2O (R03508, EC 4.1.1.48). Catalysed by indole-3-glycerol phosphate synthase / phosphoribosylanthranilate isomerase: I636_07420.
5) Indoleglycerol phosphate => L-Tryptophan. L-Serine + Indoleglycerol phosphate <=> L-Tryptophan + D-Glyceraldehyde 3-phosphate + H2O (R02722, EC 4.2.1.20). Catalysed by tryptophan synthase alpha chain: I636_07410; tryptophan synthase beta chain: I636_07415.

Glycolysis, core module involving three-carbon compounds (module M00002, complete in this genome):
1) Glycerone phosphate <=> D-Glyceraldehyde 3-phosphate. D-Glyceraldehyde 3-phosphate <=> Glycerone phosphate (R01015, EC 5.3.1.1). Catalysed by triosephosphate isomerase (TIM): I636_09530.
2) D-Glyceraldehyde 3-phosphate <=> 3-Phospho-D-glyceroyl phosphate. D-Glyceraldehyde 3-phosphate + Orthophosphate + NAD+ <=> 3-Phospho-D-glyceroyl phosphate + NADH + H+ (R01061, EC 1.2.1.12). Catalysed by glyceraldehyde 3-phosphate dehydrogenase (phosphorylating): I636_11680, I636_11715.
3) 3-Phospho-D-glyceroyl phosphate <=> 3-Phospho-D-glycerate. ATP + 3-Phospho-D-glycerate <=> ADP + 3-Phospho-D-glyceroyl phosphate (R01512, EC 2.7.2.3). Catalysed by phosphoglycerate kinase: pgk (I636_04065).
4) 3-Phospho-D-glycerate <=> 2-Phospho-D-glycerate. 2-Phospho-D-glycerate <=> 3-Phospho-D-glycerate (R01518, EC 5.4.2.11). Catalysed by 2,3-bisphosphoglycerate-dependent phosphoglycerate mutase: I636_02000.
5) 2-Phospho-D-glycerate <=> Phosphoenolpyruvate. 2-Phospho-D-glycerate <=> Phosphoenolpyruvate + H2O (R00658, EC 4.2.1.11). Catalysed by enolase 1/2/3: I636_04575.
6) Phosphoenolpyruvate => Pyruvate. ATP + Pyruvate <=> ADP + Phosphoenolpyruvate (R00200, EC 2.7.1.40). Catalysed by pyruvate kinase: I636_11755, I636_11830.

Threonine biosynthesis, aspartate => homoserine => threonine (module M00018, complete in this genome):
1) L-Aspartate => 4-Phospho-L-aspartate. Reaction R00480 (I636_03655, thrA), as in step 1 of module M00016.
2) 4-Phospho-L-aspartate => L-Aspartate 4-semialdehyde. Reaction R02291 (I636_07095, I636_12285), as in step 2 of module M00016.
3) L-Aspartate 4-semialdehyde => L-Homoserine. L-Homoserine + NAD+ <=> L-Aspartate 4-semialdehyde + NADH + H+ (R01773, EC 1.1.1.3). Catalysed by bifunctional aspartokinase / homoserine dehydrogenase 1: thrA. Alternatively: L-Homoserine + NADP+ <=> L-Aspartate 4-semialdehyde + NADPH + H+ (R01775, EC 1.1.1.3). Catalysed by bifunctional aspartokinase / homoserine dehydrogenase 1: thrA.
4) L-Homoserine => O-Phospho-L-homoserine. ATP + L-Homoserine <=> ADP + O-Phospho-L-homoserine (R01771, EC 2.7.1.39). Catalysed by homoserine kinase: I636_14815.
5) O-Phospho-L-homoserine => L-Threonine. O-Phospho-L-homoserine + H2O <=> L-Threonine + Orthophosphate (R01466, EC 4.2.3.1). Catalysed by threonine synthase: I636_14810.

Citrate cycle, first carbon oxidation, oxaloacetate => 2-oxoglutarate (module M00010, complete in this genome):
1) Oxaloacetate + Acetyl-CoA => Citrate. Citrate + CoA <=> Acetyl-CoA + H2O + Oxaloacetate (R00351, EC 2.3.3.1, 2.3.3.5). Catalysed by citrate synthase: I636_09875; 2-methylcitrate synthase: I636_15030.
2) Citrate => Isocitrate. Citrate <=> cis-Aconitate + H2O (R01325, EC 4.2.1.3). Catalysed by aconitate hydratase 2 / 2-methylisocitrate dehydratase: I636_03625, I636_03645; aconitate hydratase A / 2-methylisocitrate dehydratase: I636_02010. Then: Isocitrate <=> cis-Aconitate + H2O (R01900, EC 4.2.1.3). Catalysed by aconitate hydratase 2 / 2-methylisocitrate dehydratase: I636_03625, I636_03645; aconitate hydratase A / 2-methylisocitrate dehydratase: I636_02010. Alternatively: Citrate <=> Isocitrate (R01324, EC 4.2.1.3). Catalysed by aconitate hydratase 2 / 2-methylisocitrate dehydratase: I636_03625, I636_03645; aconitate hydratase A / 2-methylisocitrate dehydratase: I636_02010.
3) Isocitrate => 2-Oxoglutarate. Isocitrate + NADP+ <=> Oxalosuccinate + NADPH + H+ (R01899, EC 1.1.1.42). Catalysed by isocitrate dehydrogenase: I636_09330. Then: Oxalosuccinate <=> 2-Oxoglutarate + CO2 (R00268, EC 1.1.1.42). Catalysed by isocitrate dehydrogenase: I636_09330. Alternatively: Isocitrate + NADP+ <=> 2-Oxoglutarate + CO2 + NADPH + H+ (R00267, EC 1.1.1.42). Catalysed by isocitrate dehydrogenase: I636_09330. Alternatively: Isocitrate + NAD+ <=> 2-Oxoglutarate + CO2 + NADH + H+ (R00709, EC 1.1.1.41). Catalysed by isocitrate dehydrogenase (NAD+): I636_04735.

Proline biosynthesis, glutamate => proline (module M00015, complete in this genome):
1) L-Glutamate => L-Glutamyl 5-phosphate. ATP + L-Glutamate <=> ADP + L-Glutamyl 5-phosphate (R00239, EC 2.7.2.11). Catalysed by glutamate 5-kinase: I636_01815, I636_09620, I636_19170.
2) L-Glutamyl 5-phosphate => L-Glutamate 5-semialdehyde. L-Glutamate 5-semialdehyde + Orthophosphate + NADP+ <=> L-Glutamyl 5-phosphate + NADPH + H+ (R03313, EC 1.2.1.41). Catalysed by glutamate-5-semialdehyde dehydrogenase: I636_01820, I636_09625.
3) L-Glutamate 5-semialdehyde => (S)-1-Pyrroline-5-carboxylate. L-Glutamate 5-semialdehyde <=> (S)-1-Pyrroline-5-carboxylate + H2O (R03314). Non-enzymatic.
4) (S)-1-Pyrroline-5-carboxylate => L-Proline. L-Proline + NADP+ <=> (S)-1-Pyrroline-5-carboxylate + NADPH + H+ (R01251, EC 1.5.1.2). Catalysed by pyrroline-5-carboxylate reductase: I636_14715.

Arginine biosynthesis, ornithine => arginine (module M00844, complete in this genome):
1) Carbamoyl phosphate + L-Ornithine => L-Citrulline. Carbamoyl phosphate + L-Ornithine <=> Orthophosphate + L-Citrulline (R01398, EC 2.1.3.3). Catalysed by ornithine carbamoyltransferase: I636_02415.
2) L-Citrulline + L-Aspartate => N-(L-Arginino)succinate. ATP + L-Citrulline + L-Aspartate <=> AMP + Diphosphate + N-(L-Arginino)succinate (R01954, EC 6.3.4.5). Catalysed by argininosuccinate synthase: I636_02410.
3) N-(L-Arginino)succinate => L-Arginine + Fumarate. N-(L-Arginino)succinate <=> Fumarate + L-Arginine (R01086, EC 4.3.2.1). Catalysed by argininosuccinate lyase: I636_02405.

Cysteine biosynthesis, serine => cysteine (module M00021, complete in this genome):
1) L-Serine => O-Acetyl-L-serine. L-Serine + Acetyl-CoA <=> O-Acetyl-L-serine + CoA (R00586, EC 2.3.1.30). Catalysed by serine O-acetyltransferase: I636_00950, I636_13430.
2) O-Acetyl-L-serine + Hydrogen sulfide => L-Cysteine. O-Acetyl-L-serine + Hydrogen sulfide <=> L-Cysteine + Acetate (R00897, EC 2.5.1.47). Catalysed by cysteine synthase: I636_06320.

Methionine biosynthesis, aspartate => homoserine => methionine (module M00017, partly present):
1) L-Aspartate => 4-Phospho-L-aspartate. Reaction R00480 (I636_03655, thrA), as in step 1 of module M00016.
2) 4-Phospho-L-aspartate => L-Aspartate 4-semialdehyde. Reaction R02291 (I636_07095, I636_12285), as in step 2 of module M00016.
3) L-Aspartate 4-semialdehyde => L-Homoserine. Reaction R01773 (thrA), as in step 3 of module M00018. Alternatively: Reaction R01775 (thrA), as in step 3 of module M00018.
4) L-Homoserine => O-Succinyl-L-homoserine. Succinyl-CoA + L-Homoserine <=> CoA + O-Succinyl-L-homoserine (R01777, EC 2.3.1.46). Catalysed by homoserine O-acetyltransferase/O-succinyltransferase: I636_07550; homoserine O-succinyltransferase/O-acetyltransferase: I636_05415.
5) O-Succinyl-L-homoserine => L-Cystathionine. Reaction R03260. No gene is listed for this step.
6) From the product of step 3: L-Homoserine => O-Phospho-L-homoserine. Reaction R01771 (I636_14815), as in step 4 of module M00018.
7) O-Phospho-L-homoserine => L-Cystathionine. Reaction R13363. No gene is listed for this step.
8) L-Cystathionine => L-Homocysteine. L-Cystathionine + H2O <=> L-Homocysteine + Ammonia + Pyruvate (R01286, EC 4.4.1.13). Catalysed by cysteine-S-conjugate beta-lyase: I636_10555, I636_15220.
9) L-Homocysteine => L-Methionine. 5-Methyltetrahydrofolate + L-Homocysteine <=> Tetrahydrofolate + L-Methionine (R00946, EC 2.1.1.13). Catalysed by 5-methyltetrahydrofolate--homocysteine methyltransferase: I636_05425. Alternatively: 5-Methyltetrahydropteroyltri-L-glutamate + L-Homocysteine <=> Tetrahydropteroyltri-L-glutamate + L-Methionine (R04405, EC 2.1.1.14). Catalysed by 5-methyltetrahydropteroyltriglutamate--homocysteine methyltransferase: I636_11460.

Arginine biosynthesis, glutamate => acetylcitrulline => arginine (module M00845, partly present):
1) L-Glutamate => N-Acetyl-L-glutamate. Acetyl-CoA + L-Glutamate <=> CoA + N-Acetyl-L-glutamate (R00259, EC 2.3.1.1). Catalysed by amino-acid N-acetyltransferase: I636_02400.
2) N-Acetyl-L-glutamate => N-Acetyl-L-glutamate 5-phosphate. ATP + N-Acetyl-L-glutamate <=> ADP + N-Acetyl-L-glutamate 5-phosphate (R02649, EC 2.7.2.8). Catalysed by acetylglutamate kinase: I636_02420.
3) N-Acetyl-L-glutamate 5-phosphate => N-Acetyl-L-glutamate 5-semialdehyde. N-Acetyl-L-glutamate 5-semialdehyde + Orthophosphate + NADP+ <=> N-Acetyl-L-glutamate 5-phosphate + NADPH + H+ (R03443, EC 1.2.1.38). Catalysed by N-acetyl-gamma-glutamyl-phosphate reductase: argC (I636_02425).
4) N-Acetyl-L-glutamate 5-semialdehyde => N-Acetylornithine. N-Acetylornithine + 2-Oxoglutarate <=> N-Acetyl-L-glutamate 5-semialdehyde + L-Glutamate (R02283, EC 2.6.1.11). Catalysed by acetylornithine/N-succinyldiaminopimelate aminotransferase: argD.
5) N-Acetylornithine + Carbamoyl phosphate => N-Acetyl-L-citrulline. Reaction R07245. No gene is listed for this step.
6) N-Acetyl-L-citrulline => L-Citrulline. Reaction R09107. No gene is listed for this step.
7) L-Citrulline + L-Aspartate => N-(L-Arginino)succinate. Reaction R01954 (I636_02410), as in step 2 of module M00844.
8) N-(L-Arginino)succinate => L-Arginine + Fumarate. Reaction R01086 (I636_02405), as in step 3 of module M00844.

Pentose phosphate pathway, non-oxidative phase, fructose-6P => ribose-5P (module M00007, partly present):
1) D-Fructose 6-phosphate + D-Glyceraldehyde 3-phosphate <=> D-Erythrose 4-phosphate + D-Xylulose 5-phosphate (R01067, EC 2.2.1.1). Catalysed by transketolase: I636_04055, I636_18905.
2) D-Erythrose 4-phosphate + D-Fructose 6-phosphate <=> Sedoheptulose 7-phosphate + D-Glyceraldehyde 3-phosphate. Sedoheptulose 7-phosphate + D-Glyceraldehyde 3-phosphate <=> D-Erythrose 4-phosphate + D-Fructose 6-phosphate (R08575, EC 2.2.1.2). Catalysed by transaldolase: I636_18920.
3) Sedoheptulose 7-phosphate + D-Glyceraldehyde 3-phosphate <=> D-Ribose 5-phosphate + D-Xylulose 5-phosphate (R01641, EC 2.2.1.1). Catalysed by transketolase: I636_04055, I636_18905.
4) D-Xylulose 5-phosphate <=> D-Ribulose 5-phosphate. D-Ribulose 5-phosphate <=> D-Xylulose 5-phosphate (R01529, EC 5.1.3.1). Catalysed by ribulose-phosphate 3-epimerase: I636_02285.
5) D-Ribulose 5-phosphate <=> D-Ribose 5-phosphate. Reaction R01056. No gene is listed for this step.

Phenylalanine biosynthesis, chorismate => phenylpyruvate => phenylalanine (module M00024, partly present):
1) Chorismate <=> Prephenate (R01715, EC 5.4.99.5). Catalysed by chorismate mutase / prephenate dehydratase: I636_06900; chorismate mutase / prephenate dehydrogenase: tyrA (I636_06895).
2) Prephenate => Phenylpyruvate. Prephenate <=> Phenylpyruvate + H2O + CO2 (R01373, EC 4.2.1.51). Catalysed by chorismate mutase / prephenate dehydratase: I636_06900.
3) Phenylpyruvate => L-Phenylalanine. L-Phenylalanine + 2-Oxoglutarate <=> Phenylpyruvate + L-Glutamate (R00694, EC 2.6.1.1, 2.6.1.9). Catalysed by aspartate aminotransferase: I636_11060; histidinol-phosphate aminotransferase: I636_11445, I636_12680.

Tyrosine biosynthesis, chorismate => HPP => tyrosine (module M00025, partly present):
1) Chorismate => Prephenate. Reaction R01715 (I636_06900, tyrA), as in step 1 of module M00024.
2) Prephenate => 3-(4-Hydroxyphenyl)pyruvate. Prephenate + NAD+ <=> 3-(4-Hydroxyphenyl)pyruvate + CO2 + NADH + H+ (R01728, EC 1.3.1.12). Catalysed by chorismate mutase / prephenate dehydrogenase: tyrA.
3) 3-(4-Hydroxyphenyl)pyruvate => L-Tyrosine. L-Tyrosine + 2-Oxoglutarate <=> 3-(4-Hydroxyphenyl)pyruvate + L-Glutamate (R00734, EC 2.6.1.1, 2.6.1.9). Catalysed by aspartate aminotransferase: I636_11060; histidinol-phosphate aminotransferase: I636_11445, I636_12680.

Isoleucine biosynthesis, pyruvate => 2-oxobutanoate (module M00535, partly present):
1) Pyruvate => (R)-2-Methylmalate. Reaction R07399. No gene is listed for this step.
2) (R)-2-Methylmalate => 2-Methylmaleate. (R)-2-Methylmalate <=> 2-Methylmaleate + H2O (R03896, EC 4.2.1.35). Catalysed by 3-isopropylmalate/(R)-2-methylmalate dehydratase large subunit: I636_04555; 3-isopropylmalate/(R)-2-methylmalate dehydratase small subunit: leuD (I636_04550).
3) 2-Methylmaleate => D-erythro-3-Methylmalate. 2-Methylmaleate + H2O <=> D-erythro-3-Methylmalate (R03898, EC 4.2.1.35). Catalysed by 3-isopropylmalate/(R)-2-methylmalate dehydratase large subunit: I636_04555; 3-isopropylmalate/(R)-2-methylmalate dehydratase small subunit: leuD.
4) D-erythro-3-Methylmalate => 2-Oxobutanoate. 2-Oxobutanoate + CO2 + NADH + H+ <=> D-erythro-3-Methylmalate + NAD+ (R00994, EC 1.1.1.85). Catalysed by 3-isopropylmalate dehydrogenase: I636_04560.

Serine biosynthesis, glycerate-3P => serine (module M00020, partly present):
1) 3-Phospho-D-glycerate <=> 3-Phosphonooxypyruvate. Reaction R01513. No gene is listed for this step.
2) 3-Phosphonooxypyruvate <=> O-Phospho-L-serine. O-Phospho-L-serine + 2-Oxoglutarate <=> 3-Phosphonooxypyruvate + L-Glutamate (R04173, EC 2.6.1.52). Catalysed by phosphoserine aminotransferase: I636_10705.
3) O-Phospho-L-serine => L-Serine. O-Phospho-L-serine + H2O <=> L-Serine + Orthophosphate (R00582, EC 3.1.3.3). Catalysed by phosphoserine phosphatase: I636_13010.

Further reactions:
- L-Threonine => 2-Oxobutanoate. L-Threonine <=> 2-Oxobutanoate + Ammonia (R00996, EC 4.3.1.19). Catalysed by threonine dehydratase: I636_16420, I636_19090.
- L-Methionine => S-Adenosyl-L-methionine. Orthophosphate + Diphosphate + S-Adenosyl-L-methionine <=> ATP + L-Methionine + H2O (R00177, EC 2.5.1.6). Catalysed by S-adenosylmethionine synthetase: I636_04050.
- S-Adenosyl-L-homocysteine => S-Ribosyl-L-homocysteine. S-Adenosyl-L-homocysteine + H2O <=> S-Ribosyl-L-homocysteine + Adenine (R00194, EC 3.2.2.9). Catalysed by adenosylhomocysteine nucleosidase: I636_03630, I636_11835, I636_15120.
- D-Fructose 6-phosphate <=> D-Fructose 1,6-bisphosphate. ATP + D-Fructose 6-phosphate <=> ADP + D-Fructose 1,6-bisphosphate (R00756, EC 2.7.1.11). Catalysed by 6-phosphofructokinase 1: I636_10120.
- D-Fructose 1,6-bisphosphate <=> D-Glyceraldehyde 3-phosphate. D-Fructose 1,6-bisphosphate <=> Glycerone phosphate + D-Glyceraldehyde 3-phosphate (R01068, EC 4.1.2.13). Catalysed by fructose-bisphosphate aldolase, class I: I636_04070.
- L-Arogenate => L-Phenylalanine. L-Arogenate <=> L-Phenylalanine + H2O + CO2 (R00691, EC 4.2.1.51). Catalysed by chorismate mutase / prephenate dehydratase: I636_06900.
- D-Ribose 5-phosphate => 5-Phospho-alpha-D-ribose 1-diphosphate. ATP + D-Ribose 5-phosphate <=> AMP + 5-Phospho-alpha-D-ribose 1-diphosphate (R01049, EC 2.7.6.1). Catalysed by ribose-phosphate pyrophosphokinase: I636_07795.
- 3-Methyl-2-oxobutanoic acid => alpha-Isopropylmalate. alpha-Isopropylmalate + CoA <=> Acetyl-CoA + 3-Methyl-2-oxobutanoic acid + H2O (R01213, EC 2.3.3.13). Catalysed by 2-isopropylmalate synthase: I636_04565.
- alpha-Isopropylmalate => (2R,3S)-3-Isopropylmalate. (2R,3S)-3-Isopropylmalate <=> alpha-Isopropylmalate (R10170, EC 4.2.1.33). Catalysed by 3-isopropylmalate/(R)-2-methylmalate dehydratase large subunit: I636_04555; 3-isopropylmalate/(R)-2-methylmalate dehydratase small subunit: leuD.
- (2R,3S)-3-Isopropylmalate => 4-Methyl-2-oxopentanoate. (2R,3S)-3-Isopropylmalate + NAD+ <=> 4-Methyl-2-oxopentanoate + CO2 + NADH + H+ (R10052, EC 1.1.1.85). Catalysed by 3-isopropylmalate dehydrogenase: I636_04560.
- L-Aspartate <=> Oxaloacetate. L-Aspartate + 2-Oxoglutarate <=> Oxaloacetate + L-Glutamate (R00355, EC 2.6.1.1). Catalysed by aspartate aminotransferase: I636_11060.
- L-Aspartate => L-Asparagine. ATP + L-Aspartate + L-Glutamine + H2O <=> AMP + Diphosphate + L-Asparagine + L-Glutamate (R00578, EC 6.3.5.4). Catalysed by asparagine synthase (glutamine-hydrolysing): I636_13685, I636_13730.
- L-Glutamate => L-Glutamine. ATP + L-Glutamate + Ammonia <=> ADP + Orthophosphate + L-Glutamine (R00253, EC 6.3.1.2). Catalysed by glutamine synthetase: I636_15240.
- L-Glutamine => L-Glutamate. 2 L-Glutamate + NADP+ <=> L-Glutamine + 2-Oxoglutarate + NADPH + H+ (R00114, EC 1.4.1.13). Catalysed by glutamate synthase (NADPH) large chain: gltB (I636_15100); glutamate synthase (NADPH) small chain: gltD (I636_15105).
- Glycine <=> L-Serine. 5,10-Methylenetetrahydrofolate + Glycine + H2O <=> Tetrahydrofolate + L-Serine (R00945, EC 2.1.2.1). Catalysed by glycine hydroxymethyltransferase: glyA (I636_12980).
- L-Serine => Pyruvate. L-Serine <=> Pyruvate + Ammonia (R00220, EC 4.3.1.17, 4.3.1.19). Catalysed by L-serine dehydratase: I636_10205; threonine dehydratase: I636_16420, I636_19090.
- 2-Oxoglutarate <=> L-Glutamate. L-Alanine + 2-Oxoglutarate <=> Pyruvate + L-Glutamate (R00258, EC 2.6.1.2). Catalysed by alanine-synthesizing transaminase: I636_11225.
- (S)-1-Pyrroline-5-carboxylate => L-Proline. L-Proline + NAD+ <=> (S)-1-Pyrroline-5-carboxylate + NADH + H+ (R01248, EC 1.5.1.2). Catalysed by pyrroline-5-carboxylate reductase: I636_14715.
- O-Phospho-L-serine => L-Cysteine. O-Phospho-L-serine + Hydrogen sulfide <=> L-Cysteine + Orthophosphate (R07274, EC 2.5.1.47). Catalysed by cysteine synthase: I636_06320.
- L-Phenylalanine => L-Tyrosine. Tetrahydrobiopterin + L-Phenylalanine + Oxygen <=> Dihydrobiopterin + L-Tyrosine + H2O (R01795, EC 1.14.16.1). Catalysed by phenylalanine-4-hydroxylase: phhA (I636_05560).
- L-Histidinol => L-Histidine. L-Histidinol + 2 NAD+ + H2O <=> L-Histidine + 2 NADH + 2 H+ (R01158, EC 1.1.1.23). Catalysed by histidinol dehydrogenase: I636_12675.
- L-Leucine <=> 4-Methyl-2-oxopentanoate. L-Leucine + 2-Oxoglutarate <=> 4-Methyl-2-oxopentanoate + L-Glutamate (R01090, EC 2.6.1.42). Catalysed by branched-chain amino acid aminotransferase: I636_01995.

Modules complete in this genome:
- Valine/isoleucine biosynthesis, pyruvate => valine / 2-oxobutanoate => isoleucine (M00019)
- Cysteine biosynthesis, serine => cysteine (M00021)
- Shikimate pathway, phosphoenolpyruvate + erythrose-4P => chorismate (M00022)
- Tryptophan biosynthesis, chorismate => tryptophan (M00023)
- Histidine biosynthesis, PRPP => histidine (M00026)
- Citrate cycle, first carbon oxidation, oxaloacetate => 2-oxoglutarate (M00010)
- Glycolysis, core module involving three-carbon compounds (M00002)
- PRPP biosynthesis, ribose-5P => PRPP (M00005)
- Proline biosynthesis, glutamate => proline (M00015)
- Lysine biosynthesis, succinyl-DAP pathway, aspartate => lysine (M00016)
- Threonine biosynthesis, aspartate => homoserine => threonine (M00018)
- Isoleucine biosynthesis, threonine => 2-oxobutanoate => isoleucine (M00570)
- Leucine biosynthesis, 2-oxoisovalerate => 2-oxoisocaproate (M00432)
- Arginine biosynthesis, ornithine => arginine (M00844)
